Cardiolipin Biosynthesis CL(16:0/18:2(9Z,12Z)/18:1(9Z)/18:1(9Z)) (SMP0077475, PW078491)

Organism: Bos taurus
Category: Metabolic

Description:
Cardiolipin (CL) is an important component of the inner mitochondrial membrane where it constitutes about 20% of the total lipid composition. It is essential for the optimal function of numerous enzymes that are involved in mitochondrial energy metabolism. (Wikipedia) Cardiolipin biosynthesis occurs mainly in the mitochondria, but there also exists an alternative synthesis route for CDP-diacylglycerol that takes place in the endoplasmic reticulum. This second route may supplement this pathway. All membrane-localized enzymes are coloured dark green in the image. First, dihydroxyacetone phosphate (or glycerone phosphate) from glycolysis is used by the cytosolic enzyme glycerol-3-phosphate dehydrogenase [NAD(+)] to synthesize sn-glycerol 3-phosphate. Second, the mitochondrial outer membrane enzyme glycerol-3-phosphate acyltransferase esterifies an acyl-group to the sn-1 position of sn-glycerol 3-phosphate to form 1-acyl-sn-glycerol 3-phosphate (lysophosphatidic acid or LPA). Third, the enzyme 1-acyl-sn-glycerol-3-phosphate acyltransferase converts LPA into phosphatidic acid (PA or 1,2-diacyl-sn-glycerol 3-phosphate) by esterifying an acyl-group to the sn-2 position of the glycerol backbone. PA is then transferred to the inner mitochondrial membrane to continue cardiolipin synthesis. Fourth, magnesium-dependent phosphatidate cytidylyltransferase catalyzes the conversion of PA into CDP-diacylglycerol. Fifth, CDP-diacylglycerol--glycerol-3-phosphate 3-phosphatidyltransferase synthesizes phosphatidylglycerophosphate (PGP). Sixth, phosphatidylglycerophosphatase and protein-tyrosine phosphatase dephosphorylates PGP to form phosphatidylglycerol (PG). Last, cardiolipin synthase catalyzes the synthesis of cardiolipin by transferring a phosphatidyl group from a second CDP-diacylglycerol to PG. It requires a divalent metal cation cofactor.

Proteins:
Glycerol-3-phosphate dehydrogenase [NAD(+)], cytoplasmic (GPD1, Q5EA88); Phosphatidate cytidylyltransferase 2 (CDS2, A0JNC1); Dihydroxyacetone phosphate acyltransferase (GNPAT, A4IF87); CDP-diacylglycerol--glycerol-3-phosphate 3-phosphatidyltransferase, mitochondrial (PGS1, Q2KJ28); CRLS1 protein (CRLS1, A5PJS7); Protein tyrosine phosphatase, mitochondrial 1 (PTPMT1, Q2NKZ7); 1-acyl-sn-glycerol-3-phosphate acyltransferase delta (AGPAT4, Q5E9R2)

Metabolites:
CDP-DG(16:0/18:2(9Z,12Z)); CDP-DG(18:1(9Z)/18:1(9Z)); CL(16:0/18:2(9Z,12Z)/18:1(9Z)/18:1(9Z)); Coenzyme A; Cytidine monophosphate; Cytidine triphosphate; Dihydroxyacetone phosphate; Glycerol 3-phosphate; Hydrogen Ion; LPA(16:0/0:0); Linoleoyl-CoA; NAD; NADH; PA(16:0/18:2(9Z,12Z)); PG(16:0/18:2(9Z,12Z)); PGP(16:0/18:2(9Z,12Z)); Palmityl-CoA; Phosphate; Pyrophosphate; Water

Reactions and transport:
1. NADH + Dihydroxyacetone phosphate + Hydrogen Ion => NAD + Glycerol 3-phosphate; catalysed by Glycerol-3-phosphate dehydrogenase [NAD(+)], cytoplasmic (GPD1)
2. Palmityl-CoA + Glycerol 3-phosphate => Coenzyme A + LPA(16:0/0:0); catalysed by Dihydroxyacetone phosphate acyltransferase (GNPAT)
3. Linoleoyl-CoA + LPA(16:0/0:0) => Coenzyme A + PA(16:0/18:2(9Z,12Z)); catalysed by 1-acyl-sn-glycerol-3-phosphate acyltransferase delta (AGPAT4)
4. Transport: PA(16:0/18:2(9Z,12Z)) [Mitochondrial Outer Membrane] => PA(16:0/18:2(9Z,12Z)) [Mitochondrial Inner Membrane]
5. Cytidine triphosphate + PA(16:0/18:2(9Z,12Z)) => CDP-DG(16:0/18:2(9Z,12Z)) + Pyrophosphate; catalysed by Phosphatidate cytidylyltransferase 2 (CDS2); EC 2.7.7.41
6. CDP-DG(16:0/18:2(9Z,12Z)) + Glycerol 3-phosphate => Cytidine monophosphate + PGP(16:0/18:2(9Z,12Z)); catalysed by CDP-diacylglycerol--glycerol-3-phosphate 3-phosphatidyltransferase, mitochondrial (PGS1); EC 2.7.8.5
7. Water + PGP(16:0/18:2(9Z,12Z)) => PG(16:0/18:2(9Z,12Z)) + Phosphate; catalysed by Protein tyrosine phosphatase, mitochondrial 1 (PTPMT1)
8. CDP-DG(18:1(9Z)/18:1(9Z)) + PG(16:0/18:2(9Z,12Z)) => Cytidine monophosphate + CL(16:0/18:2(9Z,12Z)/18:1(9Z)/18:1(9Z)); catalysed by CRLS1 protein (CRLS1)

Linked pathways:
Glycolysis via Dihydroxyacetone phosphate